model_Lplantarum (BioSystemsUM/merlinv4_paper): genome-scale metabolic model of Lactiplantibacillus plantarum WCFS1
File Lplantarum.xml in the GitHub repository BioSystemsUM/merlinv4_paper.

The model has 1307 reactions, 1319 metabolites and 725 genes. Metabolites by compartment: inside 1199, outside 120.

Subsystems (reactions, genes):
- Metabolic pathways: 610, 468
- Biosynthesis of secondary metabolites: 227, 226
- Transporters pathway: 214, 117
- Reactions with no subsystem: 135, 194
- Spontaneous: 131, 3
- Microbial metabolism in diverse environments: 128, 119
- Drains pathway: 120, 0
- Biosynthesis of amino acids: 91, 108
- Biosynthesis of cofactors: 84, 82
- Purine metabolism: 72, 57
- Pyrimidine metabolism: 58, 35
- Carbon metabolism: 50, 63
- Cysteine and methionine metabolism: 36, 39
- Fatty acid biosynthesis: 35, 11
- Amino sugar and nucleotide sugar metabolism: 30, 32
- Fatty acid metabolism: 27, 10
- Galactose metabolism: 26, 34
- Pyruvate metabolism: 22, 41
- Folate biosynthesis: 22, 13
- Phenylalanine, tyrosine and tryptophan biosynthesis: 21, 24
- Alanine, aspartate and glutamate metabolism: 20, 33
- Glycolysis / Gluconeogenesis: 20, 25
- Nicotinate and nicotinamide metabolism: 20, 15
- Starch and sucrose metabolism: 19, 24
- Pentose phosphate pathway: 19, 24
- Aminoacyl-tRNA biosynthesis: 19, 23
- Lysine biosynthesis: 17, 21
- 2-Oxocarboxylic acid metabolism: 17, 16
- Glycine, serine and threonine metabolism: 17, 21
- Drug metabolism - other enzymes: 17, 13
- One carbon pool by folate: 17, 10
- Peptidoglycan biosynthesis: 16, 16
- Phenylpropanoid biosynthesis: 14, 3
- Glycerophospholipid metabolism: 14, 13
- Fructose and mannose metabolism: 13, 17
- Methane metabolism: 13, 15
- Carbon fixation in photosynthetic organisms: 13, 14
- Carbon fixation pathways in prokaryotes: 12, 19
- Pentose and glucuronate interconversions: 12, 11
- Terpenoid backbone biosynthesis: 12, 13
- Betalain biosynthesis: 12, 0
- Arginine biosynthesis: 12, 27
- Metabolism of xenobiotics by cytochrome P450: 11, 3
- O-Antigen nucleotide sugar biosynthesis: 11, 13
- Selenocompound metabolism: 11, 9
- Thiamine metabolism: 11, 9
- Histidine metabolism: 10, 10
- Glycerolipid metabolism: 10, 15
- Isoquinoline alkaloid biosynthesis: 10, 4
- Pantothenate and CoA biosynthesis: 10, 8
- Inositol phosphate metabolism: 9, 6
- Tyrosine metabolism: 9, 8
- Phenazine biosynthesis: 9, 2
- Vitamin B6 metabolism: 9, 3
- Degradation of aromatic compounds: 9, 7
- Glutathione metabolism: 9, 10
- Chlorocyclohexane and chlorobenzene degradation: 8, 2
- Propanoate metabolism: 7, 16
- Drug metabolism - cytochrome P450: 7, 3
- Riboflavin metabolism: 7, 10
- Indole alkaloid biosynthesis: 7, 0
- Arginine and proline metabolism: 7, 5
- Chloroalkane and chloroalkene degradation: 7, 4
- Streptomycin biosynthesis: 7, 7
- Glyoxylate and dicarboxylate metabolism: 7, 10
- Cyanoamino acid metabolism: 6, 5
- Monobactam biosynthesis: 6, 7
- Tryptophan metabolism: 6, 4
- Porphyrin and chlorophyll metabolism: 6, 5
- Butanoate metabolism: 6, 7
- D-Glutamine and D-glutamate metabolism: 6, 20
- Sulfur metabolism: 6, 8
- Sphingolipid metabolism: 5, 5
- Ubiquinone and other terpenoid-quinone biosynthesis: 5, 7
- Valine, leucine and isoleucine biosynthesis: 5, 2
- Lipoic acid metabolism: 5, 3
- Biotin metabolism: 5, 4
- Citrate cycle (TCA cycle): 5, 10
- Nitrogen metabolism: 5, 9
- Valine, leucine and isoleucine degradation: 4, 2
- Xylene degradation: 4, 3
- Primary bile acid biosynthesis: 4, 4
- Ascorbate and aldarate metabolism: 4, 1
- Taurine and hypotaurine metabolism: 4, 5
- Phosphonate and phosphinate metabolism: 4, 3
- Glucosinolate biosynthesis: 3, 1
- Aminobenzoate degradation: 3, 2
- Phenylalanine metabolism: 3, 6
- Benzoate degradation: 3, 6
- Tropane, piperidine and pyridine alkaloid biosynthesis: 3, 4
- Retinol metabolism: 3, 2
- Polyketide sugar unit biosynthesis: 3, 3
- Biosynthesis of various secondary metabolites - part 2: 2, 6
- Novobiocin biosynthesis: 2, 4
- alpha-Linolenic acid metabolism: 2, 2
- Carbapenem biosynthesis: 2, 2
- Neomycin, kanamycin and gentamicin biosynthesis: 2, 2
- D-Alanine metabolism: 2, 2
- Synthesis and degradation of ketone bodies: 2, 2
- Naphthalene degradation: 2, 2
- Limonene and pinene degradation: 2, 0
- Arachidonic acid metabolism: 2, 1
- Carotenoid biosynthesis: 2, 1
- Acarbose and validamycin biosynthesis: 2, 2
- Non enzymatic: 2, 1
- Aflatoxin biosynthesis: 1, 3
- Biosynthesis of type II polyketide products: 1, 0
- Dioxin degradation: 1, 2
- Monoterpenoid biosynthesis: 1, 0
- beta-Alanine metabolism: 1, 1
- Mannose type O-glycan biosynthesis: 1, 1
- Biosynthesis of vancomycin group antibiotics: 1, 1
- Caprolactam degradation: 1, 0
- Sesquiterpenoid and triterpenoid biosynthesis: 1, 1
- Steroid biosynthesis: 1, 1
- Steroid degradation: 1, 0
- Biosynthesis of various secondary metabolites - part 3: 1, 1
- Biosynthesis of various secondary metabolites - part 1: 1, 0
- C5-Branched dibasic acid metabolism: 1, 1
- Benzoxazinoid biosynthesis: 1, 2
- Lysine degradation: 1, 1
- Prodigiosin biosynthesis: 1, 1
- Penicillin and cephalosporin biosynthesis: 1, 2
- Biosynthesis of ansamycins: 1, 5
- Atrazine degradation: 1, 0
- Toluene degradation: 1, 1
- Nitrotoluene degradation: 1, 0